One subsystem of AGORA2 Bartonella quintana Toulouse, a genome-scale metabolic model of Bartonella quintana Toulouse, version 2.01: 9 reactions and 13 genes.

1. 4-amino-2-methyl-5-phosphomethylpyrimidine synthetase
   5-amino-1-(5-phospho-D-ribosyl)imidazole + S-Adenosyl-L-methionine → 4-Amino-2-methyl-5-phosphomethylpyrimidine + carbon monoxide + 5-Deoxyadenosine + Formate + 2 H+ + L-methionine  (cytosol)
   Genes: 283165.4.472_16.peg

2. phosphomethylpyrimidine kinase, EC 2.7.4.7
   4-Amino-2-methyl-5-phosphomethylpyrimidine + ATP → 2-Methyl-4-amino-5-hydroxymethylpyrimidine diphosphate + ADP  (cytosol)
   Genes: 283165.4.1449_18.peg or 283165.4.467_18.peg

3. thiamine-phosphate diphosphorylase, EC 2.5.1.3
   2-Methyl-4-amino-5-hydroxymethylpyrimidine diphosphate + 4-Methyl-5-(2-phosphoethyl)-thiazole + H+ → Diphosphate + Thiamin monophosphate  (cytosol)
   Genes: 283165.6.peg.1449 or 283165.6.peg.517

4. Thiamine-phosphate diphosphorylase
   2-Methyl-4-amino-5-hydroxymethylpyrimidine diphosphate + 4-Methyl-5-[2-(phosphonooxy)ethyl]-1,3-thiazole-2-carboxylate + 2 H+ ⇌ CO2 + Diphosphate + Thiamin monophosphate  (cytosol)
   Genes: 283165.4.468_5.peg

5. Glycine oxidase, EC 1.4.3.19
   Glycine + O2 → Hydrogen peroxide + Iminoglycine  (cytosol)
   Genes: 283165.4.471.peg

6. Thiazole synthase
   1-deoxy-D-xylulose 5-phosphate + Iminoglycine + Thiocarboxy-[ThiS protein] ⇌ 2-[(2R,5Z)-2-Carboxy-4-methylthiazol-5(2H)-ylidene]ethyl phosphate + 2 H2O + H+ + [ThiS protein]  (cytosol)
   Genes: 283165.4.469.peg

7. GLYO1
   Glycine + H2O + O2 → glyoxylate + Hydrogen peroxide + Ammonium  (cytosol)
   Genes: 283165.6.peg.520

8. thiazole phosphate synthesis
   ATP + L-cysteine + 1-deoxy-D-xylulose 5-phosphate + L-tyrosine → 4-Hydroxy-benzyl alcohol + 4-Methyl-5-(2-phosphoethyl)-thiazole + L-alanine + AMP + CO2 + H2O + H+ + Diphosphate  (cytosol)
   Genes: 283165.6.peg.518 and 283165.6.peg.725 and 283165.6.peg.519

9. Thiamin Pyrophosphokinase (Ec 2.7.6.2)
   ATP + Thiamin → AMP + H+ + Thiamine diphosphate  (cytosol)
   Genes: 283165.6.peg.1473

Subsystem: Thiamine metabolism